Aminoacyl-tRNA biosynthesis in Prevotella melaninogenica
Subsystem of 28132.5 (emmamglass/Bacterial_Pathogens_GENRE_Database), a genome-scale metabolic model of Prevotella melaninogenica. It holds 19 reactions and 24 genes.
The model file names no subsystems; reactions are grouped by the subsystem or pathway that their identifiers have in BiGG, VMH, KEGG or MetaCyc, so a group may be only a fragment of its pathway.
Identifiers like pmz:HMPREF0659_A6326 are KEGG genes, often of other species, which seem to stand in for this genome's matching genes.

reaction | equation | compartment | EC | gene rule | PMID
rxn30167_c: L-Tyrosine:tRNA(Tyr) ligase (AMP-forming) | L-Tyrosine + tRNA(Tyr) + ATP <-> L-Tyrosyl-tRNA(Tyr) + PPi + AMP + H+ | cytosol | 6.1.1.1 | pmz:HMPREF0659_A6326 or mbc:MYB_02065 | -
rxn30443_c: L-Tryptophan -tRNA(Trp) ligase (AMP-forming) | L-Tryptophan + tRNA(Trp) + ATP <-> L-Tryptophanyl-tRNA(Trp) + PPi + AMP + H+ | cytosol | 6.1.1.2 | pmz:HMPREF0659_A5279 | -
rxn30161_c: Aspartyl-tRNA synthetase | tRNA(Asp) + ATP + L-Aspartate <-> L-Aspartyl-tRNA(Asp) + PPi + AMP + H+ | cytosol | 6.1.1.12, 6.1.1.23 | pmz:HMPREF0659_A6657 | -
rxn30354_c: Asparaginyl-Trna Synthetase, Miotchondrial | tRNA(Asn) + ATP + L-Asparagine <-> Asn-tRNA(Asn) + PPi + AMP + H+ | cytosol | 6.1.1.22 | pmz:HMPREF0659_A6155 | -
rxn06446_c: L-Serine:tRNA(Ser) ligase (AMP-forming) | tRNA(Ser) + ATP + L-Serine <-> L-Seryl-tRNA(Ser) + PPi + AMP + 2 H+ | cytosol | 6.1.1.11 | pmz:HMPREF0659_A6961 | -
rxn06435_c: L-Cysteine:tRNA(Cys) ligase (AMP-forming) | tRNA(Cys) + ATP + L-Cysteine <-> L-Cysteinyl-tRNA(Cys) + PPi + AMP + H+ | cytosol | 6.1.1.16 | pmz:HMPREF0659_A6358 | -
rxn30166_c: L-Threonine:tRNA(Thr) ligase (AMP-forming) | L-Threonine + tRNA(Thr) + ATP <-> L-Threonyl-tRNA(Thr) + PPi + AMP + 2 H+ | cytosol | 6.1.1.3 | pmz:HMPREF0659_A6570 | -
rxn30352_c: Arginyl-tRNA synthetase | tRNA(Arg) + ATP + L-Arginine <-> L-Arginyl-tRNA + PPi + AMP + H+ | cytosol | 6.1.1.19 | pmz:HMPREF0659_A6251 | -
rxn34556_c: Alanine---Trna Ligase | tRNA(Ala) + ATP + L-Alanine <-> L-Alanyl-tRNA + PPi + AMP + H+ | cytosol | 6.1.1.7 | bcae:A4V03_10115 or pmz:HMPREF0659_A6070 | -
rxn30163_c: L-Phenylalanine:tRNA(Ala) ligase (AMP-forming) | tRNA(Phe) + ATP + L-Phenylalanine <-> L-Phenylalanyl-tRNA(Phe) + PPi + AMP + H+ | cytosol | 6.1.1.20 | pje:CRM71_15250 or pmz:HMPREF0659_A6941 | -
rxn06445_c: L-Proline:tRNA(Pro) ligase (AMP-forming) | tRNA(Pro) + L-Proline + ATP <-> L-Prolyl-tRNA(Pro) + PPi + AMP + 2 H+ | cytosol | 6.1.1.15 | pmz:HMPREF0659_A7351 | -
rxn30164_c: L-Lysine:tRNALys ligase (AMP-forming) | tRNA(Lys) + ATP + L-Lysine <-> L-Lysyl-tRNA + PPi + AMP | cytosol | 6.1.1.6 | pfus:ADJ77_01260 | -
rxn35213_c: Glycine:tRNA(Gly) ligase (AMP-forming) | tRNA(Gly) + ATP + Glycine <-> Glycyl-tRNA(Gly) + PPi + AMP + H+ | cytosol | 6.1.1.14 | pfus:ADJ77_00605 | -
rxn35534_c: L-Valine:tRNAVal ligase (AMP-forming) | tRNA(Val) + ATP + L-Valine <-> L-Valyl-tRNA(Val) + PPi + AMP + H+ | cytosol | 6.1.1.9 | pmz:HMPREF0659_A6670 | -
rxn30401_c: Isoleucyl-tRNA synthetase | tRNA(Ile) + ATP + L-Isoleucine <-> L-Isoleucyl-tRNA(Ile) + PPi + AMP + H+ | cytosol | 6.1.1.5 | pmz:HMPREF0659_A6605 or sms:SMDSEM_019 | -
rxn30165_c: L-Methionine:tRNAMet ligase (AMP-forming) | tRNA(Met) + ATP + L-Methionine <-> PPi + AMP + H+ + L-Methionyl-tRNA | cytosol | 6.1.1.10 | pmz:HMPREF0659_A6306 | -
rxn30168_c: L-Leucine:tRNA(Leu) ligase (AMP-forming) | tRNA(Leu) + ATP + L-Leucine <-> L-Leucyl-tRNA + PPi + AMP + H+ | cytosol | 6.1.1.4 | caph:CGC49_06225 or pmz:HMPREF0659_A5028 | -
rxn06437_c: L-Glutamine:tRNA(Gln) ligase (AMP-forming) | tRNA(Gln) + ATP + L-Glutamine <-> Gln-tRNA(Gln) + PPi + AMP + H+ | cytosol | 6.1.1.18 | pmz:HMPREF0659_A6665 | -
rxn30394_c: Histidyl-tRNA synthetase | tRNA(His) + ATP + L-Histidine <-> L-Histidyl-tRNA(His) + PPi + AMP + H+ | cytosol | 6.1.1.21 | pmz:HMPREF0659_A5775 | -

Genes: pmz:HMPREF0659_A6326, mbc:MYB_02065, pmz:HMPREF0659_A5279, pmz:HMPREF0659_A6657, pmz:HMPREF0659_A6155, pmz:HMPREF0659_A6961, pmz:HMPREF0659_A6358, pmz:HMPREF0659_A6570, pmz:HMPREF0659_A6251, bcae:A4V03_10115, pmz:HMPREF0659_A6070, pje:CRM71_15250, pmz:HMPREF0659_A6941, pmz:HMPREF0659_A7351, pfus:ADJ77_01260, pfus:ADJ77_00605, pmz:HMPREF0659_A6670, pmz:HMPREF0659_A6605, sms:SMDSEM_019, pmz:HMPREF0659_A6306, caph:CGC49_06225, pmz:HMPREF0659_A5028, pmz:HMPREF0659_A6665, pmz:HMPREF0659_A5775